Metabolic pathways - Parvularcula bermudensis (part 4 of 6)
KEGG pathway pbr01100
Organism: Parvularcula bermudensis (Prokaryotes > Bacteria > Alphaproteobacteria > Parvularcula)
Derived from the reference map by orthology, which does not show that the pathway is active here.
Only part of this genome's gene assignments is listed here.

Methylcitrate cycle (module M00982, partly present)
1) Oxaloacetate + Propanoyl-CoA <=> 2-Methylcitrate. 2-Methylcitrate + CoA <=> Propanoyl-CoA + Oxaloacetate + H2O (R00931, EC 2.3.3.5). Catalysed by 2-methylcitrate synthase: PB2503_07042.
2) 2-Methylcitrate <=> 2-Methyl-trans-aconitate. Reaction R11263.
3) 2-Methyl-trans-aconitate <=> (Z)-But-2-ene-1,2,3-tricarboxylate. Reaction R11264.
Alternative to steps 2-3: 2-Methylcitrate <=> (Z)-But-2-ene-1,2,3-tricarboxylate. 2-Methylcitrate <=> (Z)-But-2-ene-1,2,3-tricarboxylate + H2O (R04424, EC 4.2.1.79). Catalysed by 2-methylcitrate dehydratase: PB2503_03107.
4) (Z)-But-2-ene-1,2,3-tricarboxylate <=> (2S,3R)-3-Hydroxybutane-1,2,3-tricarboxylate. (2S,3R)-3-Hydroxybutane-1,2,3-tricarboxylate <=> (Z)-But-2-ene-1,2,3-tricarboxylate + H2O (R04425, EC 4.2.1.99). Catalysed by aconitate hydratase A / 2-methylisocitrate dehydratase: PB2503_04032.
5) (2S,3R)-3-Hydroxybutane-1,2,3-tricarboxylate <=> Succinate. (2S,3R)-3-Hydroxybutane-1,2,3-tricarboxylate <=> Pyruvate + Succinate (R00409, EC 4.1.3.30). Catalysed by isocitrate/methylisocitrate lyase: PB2503_04902; methylisocitrate lyase: PB2503_03102.
6) Succinate <=> Fumarate. Reaction R02164 (PB2503_04817, PB2503_04802, PB2503_04827, PB2503_04822), as in step 8 of module M00009.
7) Fumarate <=> (S)-Malate. Reaction R01082.
8) (S)-Malate <=> Oxaloacetate. Reaction R00342 (PB2503_01232), as in step 6 of module M00012.

Pyridoxal phosphate biosynthesis, erythrose-4P => pyridoxal-P (module M00124, partly present)
1) D-Erythrose 4-phosphate <=> 4-Phospho-D-erythronate. Reaction R01825.
2) 4-Phospho-D-erythronate <=> 2-Oxo-3-hydroxy-4-phosphobutanoate. Reaction R04210.
3) 2-Oxo-3-hydroxy-4-phosphobutanoate <=> O-Phospho-4-hydroxy-L-threonine. O-Phospho-4-hydroxy-L-threonine + 2-Oxoglutarate <=> 2-Oxo-3-hydroxy-4-phosphobutanoate + L-Glutamate (R05085, EC 2.6.1.52). Catalysed by phosphoserine aminotransferase: PB2503_01822.
4) O-Phospho-4-hydroxy-L-threonine <=> 2-Amino-3-oxo-4-phosphonooxybutyrate. O-Phospho-4-hydroxy-L-threonine + NAD+ <=> 2-Amino-3-oxo-4-phosphonooxybutyrate + NADH + H+ (R05681, EC 1.1.1.262). Catalysed by 4-hydroxythreonine-4-phosphate dehydrogenase: PB2503_02332.
5) 2-Amino-3-oxo-4-phosphonooxybutyrate <=> 3-Amino-2-oxopropyl phosphate. 2-Amino-3-oxo-4-phosphonooxybutyrate <=> 3-Amino-2-oxopropyl phosphate + CO2 (R07406, EC 1.1.1.262). Catalysed by 4-hydroxythreonine-4-phosphate dehydrogenase: PB2503_02332.
6) 3-Amino-2-oxopropyl phosphate <=> Pyridoxine phosphate. 3-Amino-2-oxopropyl phosphate + 1-Deoxy-D-xylulose 5-phosphate <=> Pyridoxine phosphate + Orthophosphate + 2 H2O (R05838, EC 2.6.99.2). Catalysed by pyridoxine 5-phosphate synthase: PB2503_08379.
7) Pyridoxine phosphate <=> Pyridoxal phosphate. Pyridoxine phosphate + Oxygen <=> Hydrogen peroxide + Pyridoxal phosphate (R00278, EC 1.4.3.5). Catalysed by pyridoxamine 5'-phosphate oxidase: PB2503_12139, PB2503_12874.

Pantothenate biosynthesis, valine/L-aspartate => pantothenate (module M00119, partly present)
1) L-Valine <=> 3-Methyl-2-oxobutanoic acid. Reaction R01214 (PB2503_09664, PB2503_11444), as in step 5 of module M00019.
2) 3-Methyl-2-oxobutanoic acid <=> 2-Dehydropantoate. 5,10-Methylenetetrahydrofolate + 3-Methyl-2-oxobutanoic acid + H2O <=> Tetrahydrofolate + 2-Dehydropantoate (R01226, EC 2.1.2.11). Catalysed by 3-methyl-2-oxobutanoate hydroxymethyltransferase: PB2503_08219.
3) 2-Dehydropantoate <=> (R)-Pantoate. Reaction R02472.
4) New starting compound: L-Aspartate <=> beta-Alanine. L-Aspartate <=> beta-Alanine + CO2 (R00489, EC 4.1.1.11). Catalysed by aspartate 1-decarboxylase: PB2503_09124.
5) (R)-Pantoate + beta-Alanine <=> Pantothenate. ATP + (R)-Pantoate + beta-Alanine <=> AMP + Diphosphate + Pantothenate (R02473, EC 6.3.2.1). Catalysed by pantoate--beta-alanine ligase: PB2503_12739.

Assimilatory sulfate reduction, sulfate => H2S (module M00176, partly present)
1) Sulfate <=> Adenylyl sulfate. ATP + Sulfate <=> Diphosphate + Adenylyl sulfate (R00529, EC 2.7.7.4). Catalysed by bifunctional enzyme CysN/CysC: PB2503_01962; sulfate adenylyltransferase subunit 2: PB2503_01957, PB2503_13519.
2) Adenylyl sulfate <=> 3'-Phosphoadenylyl sulfate. ATP + Adenylyl sulfate <=> ADP + 3'-Phosphoadenylyl sulfate (R00509, EC 2.7.1.25). Catalysed by bifunctional enzyme CysN/CysC: PB2503_01962.
3) 3'-Phosphoadenylyl sulfate <=> Sulfite. Thioredoxin + 3'-Phosphoadenylyl sulfate <=> Thioredoxin disulfide + Sulfite + Adenosine 3',5'-bisphosphate (R02021, EC 1.8.4.8). Catalysed by phosphoadenosine phosphosulfate reductase: PB2503_04982.
4) Sulfite <=> Hydrogen sulfide. Hydrogen sulfide + 3 NADP+ + 3 H2O <=> Sulfite + 3 NADPH + 3 H+ (R00858, EC 1.8.1.2). Catalysed by sulfite reductase (NADPH) hemoprotein beta-component: PB2503_04972.

Purine degradation, xanthine => urea (module M00546, partly present)
1) Xanthine <=> Urate. Reaction R02103 (PB2503_11559, PB2503_11564), as in step 7 of module M00958.
2) Urate <=> 5-Hydroxyisourate. Urate + NADH + H+ + Oxygen <=> 5-Hydroxyisourate + NAD+ + H2O (R09514, EC 1.14.13.113). Catalysed by FAD-dependent urate hydroxylase: PB2503_11534.
3) 5-Hydroxyisourate <=> 5-Hydroxy-2-oxo-4-ureido-2,5-dihydro-1H-imidazole-5-carboxylate. 5-Hydroxyisourate + H2O <=> 5-Hydroxy-2-oxo-4-ureido-2,5-dihydro-1H-imidazole-5-carboxylate (R06601, EC 3.5.2.17). Catalysed by 5-hydroxyisourate hydrolase: PB2503_11539.
4) 5-Hydroxy-2-oxo-4-ureido-2,5-dihydro-1H-imidazole-5-carboxylate <=> (S)-Allantoin. 5-Hydroxy-2-oxo-4-ureido-2,5-dihydro-1H-imidazole-5-carboxylate <=> (S)-Allantoin + CO2 (R06604, EC 4.1.1.97). Catalysed by 2-oxo-4-hydroxy-4-carboxy-5-ureidoimidazoline decarboxylase: PB2503_11529.
5) (S)-Allantoin <=> Allantoate. Reaction R02425.
6) Allantoate <=> Urea. Reaction R02422.

Fatty acid biosynthesis, initiation (module M00082, partly present)
1) Acetyl-CoA <=> Malonyl-CoA. ATP + Acetyl-CoA + HCO3- <=> ADP + Orthophosphate + Malonyl-CoA (R00742, EC 6.4.1.2). Catalysed by acetyl-CoA carboxylase, biotin carboxylase subunit: PB2503_09759; acetyl-CoA carboxylase carboxyl transferase subunit alpha: PB2503_09599; acetyl-CoA carboxylase carboxyl transferase subunit beta: PB2503_04582.
2) Malonyl-CoA <=> Malonyl-[acyl-carrier protein]. Malonyl-CoA + Acyl-carrier protein <=> CoA + Malonyl-[acyl-carrier protein] (R01626, EC 2.3.1.39). Catalysed by [acyl-carrier-protein] S-malonyltransferase: PB2503_11254.
3) From the substrate of step 1: Acetyl-CoA <=> Acetyl-[acyl-carrier protein]. Reaction R01624.
4) Acetyl-[acyl-carrier protein] + Malonyl-[acyl-carrier protein] <=> Acetoacetyl-[acp]. Reaction R04355 (PB2503_03772, PB2503_11239), as in step 1 of module M00083.
Alternative to steps 3-4: Acetyl-CoA + Malonyl-[acyl-carrier protein] <=> Acetoacetyl-[acp]. Acetyl-CoA + Malonyl-[acyl-carrier protein] <=> Acetoacetyl-[acp] + CoA + CO2 (R10707, EC 2.3.1.180). Catalysed by 3-oxoacyl-[acyl-carrier-protein] synthase III: PB2503_01322.

GABA (gamma-Aminobutyrate) shunt (module M00027, partly present)
1) L-Glutamate <=> 4-Aminobutanoate. Reaction R00261.
2) 4-Aminobutanoate <=> Succinate semialdehyde. 4-Aminobutanoate + 2-Oxoglutarate <=> Succinate semialdehyde + L-Glutamate (R01648, EC 2.6.1.19). Catalysed by 4-aminobutyrate aminotransferase / (S)-3-amino-2-methylpropionate transaminase / 5-aminovalerate transaminase: PB2503_06917.
3) Succinate semialdehyde <=> Succinate. Succinate semialdehyde + NAD+ + H2O <=> Succinate + NADH + H+ (R00713, EC 1.2.1.16). Catalysed by succinate-semialdehyde dehydrogenase / glutarate-semialdehyde dehydrogenase: PB2503_04757, PB2503_12789. Alternatively: Succinate semialdehyde + NADP+ + H2O <=> Succinate + NADPH + H+ (R00714, EC 1.2.1.16, 1.2.1.79). Catalysed by succinate-semialdehyde dehydrogenase / glutarate-semialdehyde dehydrogenase: PB2503_04757, PB2503_12789.

CMP-KDO biosynthesis, ribulose-5P => CMP-KDO (module M00063, partly present)
1) D-Ribulose 5-phosphate <=> D-Arabinose 5-phosphate. D-Arabinose 5-phosphate <=> D-Ribulose 5-phosphate (R01530, EC 5.3.1.13). Catalysed by arabinose-5-phosphate isomerase: PB2503_08444.
2) D-Arabinose 5-phosphate <=> 3-Deoxy-D-manno-octulosonate 8-phosphate. 3-Deoxy-D-manno-octulosonate 8-phosphate + Orthophosphate <=> Phosphoenolpyruvate + D-Arabinose 5-phosphate + H2O (R03254, EC 2.5.1.55). Catalysed by 2-dehydro-3-deoxyphosphooctonate aldolase (KDO 8-P synthase): PB2503_09234.
3) 3-Deoxy-D-manno-octulosonate 8-phosphate <=> 3-Deoxy-D-manno-octulosonate. Reaction R03350.
4) 3-Deoxy-D-manno-octulosonate <=> CMP-3-deoxy-D-manno-octulosonate. CTP + 3-Deoxy-D-manno-octulosonate <=> Diphosphate + CMP-3-deoxy-D-manno-octulosonate (R03351, EC 2.7.7.38). Catalysed by 3-deoxy-manno-octulosonate cytidylyltransferase (CMP-KDO synthetase): PB2503_07754.

C1-unit interconversion, prokaryotes (module M00140, partly present)
1) Tetrahydrofolate <=> 5,10-Methylenetetrahydrofolate. 5,10-Methylenetetrahydrofolate + Glycine + H2O <=> Tetrahydrofolate + L-Serine (R00945, EC 2.1.2.1). Catalysed by glycine hydroxymethyltransferase: PB2503_07157.
2) 5,10-Methylenetetrahydrofolate <=> 5,10-Methenyltetrahydrofolate. 5,10-Methylenetetrahydrofolate + NADP+ <=> 5,10-Methenyltetrahydrofolate + NADPH (R01220, EC 1.5.1.5). Catalysed by methylenetetrahydrofolate dehydrogenase (NADP+) / methenyltetrahydrofolate cyclohydrolase: PB2503_05127.
3) 5,10-Methenyltetrahydrofolate <=> 10-Formyltetrahydrofolate. 5,10-Methenyltetrahydrofolate + H2O <=> 10-Formyltetrahydrofolate + H+ (R01655, EC 3.5.4.9). Catalysed by methylenetetrahydrofolate dehydrogenase (NADP+) / methenyltetrahydrofolate cyclohydrolase: PB2503_05127.
4) 10-Formyltetrahydrofolate <=> Tetrahydrofolate. Reaction R00943.

Isoleucine biosynthesis, pyruvate => 2-oxobutanoate (module M00535, partly present)
1) Pyruvate <=> (R)-2-Methylmalate. Reaction R07399.
2) (R)-2-Methylmalate <=> 2-Methylmaleate. (R)-2-Methylmalate <=> 2-Methylmaleate + H2O (R03896, EC 4.2.1.35). Catalysed by 3-isopropylmalate/(R)-2-methylmalate dehydratase large subunit: PB2503_06302; 3-isopropylmalate/(R)-2-methylmalate dehydratase small subunit: PB2503_06297.
3) 2-Methylmaleate <=> D-erythro-3-Methylmalate. 2-Methylmaleate + H2O <=> D-erythro-3-Methylmalate (R03898, EC 4.2.1.35). Catalysed by 3-isopropylmalate/(R)-2-methylmalate dehydratase large subunit: PB2503_06302; 3-isopropylmalate/(R)-2-methylmalate dehydratase small subunit: PB2503_06297.
4) D-erythro-3-Methylmalate <=> 2-Oxobutanoate. 2-Oxobutanoate + CO2 + NADH + H+ <=> D-erythro-3-Methylmalate + NAD+ (R00994, EC 1.1.1.85). Catalysed by 3-isopropylmalate dehydrogenase: PB2503_06292.

Thiamine salvage pathway, HMP/HET => TMP (module M00899, partly present)
1) 5-(2-Hydroxyethyl)-4-methylthiazole <=> 4-Methyl-5-(2-phosphooxyethyl)thiazole. Reaction R04448.
2) New starting compound: 4-Amino-5-hydroxymethyl-2-methylpyrimidine <=> 4-Amino-2-methyl-5-(phosphooxymethyl)pyrimidine. ATP + 4-Amino-5-hydroxymethyl-2-methylpyrimidine <=> ADP + 4-Amino-2-methyl-5-(phosphooxymethyl)pyrimidine (R03471, EC 2.7.1.49). Catalysed by hydroxymethylpyrimidine/phosphomethylpyrimidine kinase: PB2503_08344.
3) 4-Amino-2-methyl-5-(phosphooxymethyl)pyrimidine <=> 4-Amino-5-hydroxymethyl-2-methylpyrimidine diphosphate. Reaction R04509 (PB2503_08344), as in step 7 of module M00895.
4) 4-Amino-5-hydroxymethyl-2-methylpyrimidine diphosphate + 4-Methyl-5-(2-phosphooxyethyl)thiazole <=> Thiamin monophosphate. 4-Amino-5-hydroxymethyl-2-methylpyrimidine diphosphate + 4-Methyl-5-(2-phosphooxyethyl)thiazole <=> Diphosphate + Thiamin monophosphate (R03223, EC 2.5.1.3). Catalysed by thiamine-phosphate pyrophosphorylase: PB2503_02722, PB2503_04732.

UDP-MurNAc biosynthesis, anhMurNAc => UDP-MurNAc (module M00996, partly present)
1) 1,6-Anhydro-N-acetyl-beta-muramate <=> N-Acetylmuramic acid 6-phosphate. ATP + 1,6-Anhydro-N-acetyl-beta-muramate + H2O <=> ADP + N-Acetylmuramic acid 6-phosphate (R12755, EC 2.7.1.170). Catalysed by anhydro-N-acetylmuramic acid kinase: PB2503_11874.
2) N-Acetylmuramic acid 6-phosphate <=> N-Acetylmuramate. Reaction R11785.
3) N-Acetylmuramate <=> N-Acetylmuramic acid alpha-1-phosphate. N-Acetylmuramate + ATP <=> N-Acetylmuramic acid alpha-1-phosphate + ADP (R11024, EC 2.7.1.221). Catalysed by N-acetylmuramate 1-kinase: PB2503_03052.
4) N-Acetylmuramic acid alpha-1-phosphate <=> UDP-N-acetylmuramate. N-Acetylmuramic acid alpha-1-phosphate + UTP <=> UDP-N-acetylmuramate + Diphosphate (R11025, EC 2.7.7.99). Catalysed by N-acetyl-alpha-D-muramate 1-phosphate uridylyltransferase: PB2503_03047.

Phenylalanine biosynthesis, chorismate => phenylpyruvate => phenylalanine (module M00024, partly present)
1) Chorismate <=> Prephenate. Reaction R01715.
2) Prephenate <=> Phenylpyruvate. Prephenate <=> Phenylpyruvate + H2O + CO2 (R01373, EC 4.2.1.51). Catalysed by prephenate dehydratase: PB2503_03927.
3) Phenylpyruvate <=> L-Phenylalanine. L-Phenylalanine + 2-Oxoglutarate <=> Phenylpyruvate + L-Glutamate (R00694, EC 2.6.1.1, 2.6.1.57, 2.6.1.9). Catalysed by aspartate aminotransferase: PB2503_00807; histidinol-phosphate aminotransferase: PB2503_02802, PB2503_08454; aromatic-amino-acid transaminase: PB2503_07814.

Tyrosine biosynthesis, chorismate => HPP => tyrosine (module M00025, partly present)
1) Chorismate <=> Prephenate. Reaction R01715.
2) Prephenate <=> 3-(4-Hydroxyphenyl)pyruvate. Prephenate + NAD+ <=> 3-(4-Hydroxyphenyl)pyruvate + CO2 + NADH + H+ (R01728, EC 1.3.1.12). Catalysed by cyclohexadieny/prephenate dehydrogenase: PB2503_04672.
3) 3-(4-Hydroxyphenyl)pyruvate <=> L-Tyrosine. L-Tyrosine + 2-Oxoglutarate <=> 3-(4-Hydroxyphenyl)pyruvate + L-Glutamate (R00734, EC 2.6.1.1, 2.6.1.57, 2.6.1.9). Catalysed by aspartate aminotransferase: PB2503_00807; histidinol-phosphate aminotransferase: PB2503_02802, PB2503_08454; aromatic-amino-acid transaminase: PB2503_07814.

Methionine degradation (module M00035, partly present)
1) L-Methionine <=> S-Adenosyl-L-methionine. Orthophosphate + Diphosphate + S-Adenosyl-L-methionine <=> ATP + L-Methionine + H2O (R00177, EC 2.5.1.6). Catalysed by S-adenosylmethionine synthetase: PB2503_04272.
2) S-Adenosyl-L-methionine <=> S-Adenosyl-L-homocysteine. Reaction R04858.
3) S-Adenosyl-L-homocysteine <=> L-Homocysteine. S-Adenosyl-L-homocysteine + H2O <=> Adenosine + L-Homocysteine (R00192, EC 3.13.2.1). Catalysed by adenosylhomocysteinase: PB2503_03902.
4) L-Serine + L-Homocysteine <=> L-Cystathionine. Reaction R01290.

Tyrosine biosynthesis, chorismate => arogenate => tyrosine (module M00040, partly present)
1) Chorismate <=> Prephenate. Reaction R01715.
2) Prephenate <=> L-Arogenate. Oxaloacetate + L-Arogenate <=> L-Aspartate + Prephenate (R01731, EC 2.6.1.57). Catalysed by aromatic-amino-acid transaminase: PB2503_07814.
3) L-Arogenate <=> L-Tyrosine. L-Arogenate + NAD+ <=> L-Tyrosine + CO2 + NADH + H+ (R00732, EC 1.3.1.43). Catalysed by cyclohexadieny/prephenate dehydrogenase: PB2503_04672.

Polyamine biosynthesis, arginine => agmatine => putrescine => spermidine (module M00133, partly present)
1) L-Arginine <=> Agmatine. Reaction R00566.
2) Agmatine <=> Putrescine. Reaction R01157.
3) New starting compound: S-Adenosyl-L-methionine <=> S-Adenosylmethioninamine. S-Adenosyl-L-methionine + H+ <=> S-Adenosylmethioninamine + CO2 (R00178, EC 4.1.1.50). Catalysed by S-adenosylmethionine decarboxylase: PB2503_08179.
4) S-Adenosylmethioninamine + Putrescine <=> Spermidine. S-Adenosylmethioninamine + Putrescine <=> 5'-Methylthioadenosine + Spermidine (R01920, EC 2.5.1.16). Catalysed by spermidine synthase: PB2503_08184.

Lutein biosynthesis, plants, lycopene => lutein (module M01040, partly present)
1) Lycopene <=> delta-Carotene. Reaction R06963.
2) delta-Carotene <=> alpha-Carotene (R06962, EC 5.5.1.19). Catalysed by lycopene beta-cyclase: PB2503_11024.
3) alpha-Carotene <=> Zeinoxanthin. alpha-Carotene + 2 Reduced ferredoxin + H+ + Oxygen <=> Zeinoxanthin + 2 Oxidized ferredoxin + H2O (R07530, EC 1.14.15.24). Catalysed by beta-carotene 3-hydroxylase: PB2503_11004.
4) Zeinoxanthin <=> Lutein. Reaction R07531.

Further reactions
3-Hydroxypropionyl-CoA <=> Propenoyl-CoA. 3-Hydroxypropionyl-CoA <=> Propenoyl-CoA + H2O (R03045, EC 4.2.1.17). Catalysed by 3-hydroxyacyl-CoA dehydrogenase / enoyl-CoA hydratase / 3-hydroxybutyryl-CoA epimerase: PB2503_07067.
3-Oxo-OPC8-CoA <=> OPC6-CoA. OPC6-CoA + Acetyl-CoA <=> CoA + 3-Oxo-OPC8-CoA (R07891, EC 2.3.1.16). Catalysed by acetyl-CoA acyltransferase: PB2503_02042.
3-Oxo-OPC6-CoA <=> OPC4-CoA. OPC4-CoA + Acetyl-CoA <=> CoA + 3-Oxo-OPC6-CoA (R07895, EC 2.3.1.16). Catalysed by acetyl-CoA acyltransferase: PB2503_02042.
3-Oxo-OPC4-CoA <=> (+)-7-Isojasmonic acid CoA. (+)-7-Isojasmonic acid CoA + Acetyl-CoA <=> CoA + 3-Oxo-OPC4-CoA (R07899, EC 2.3.1.16). Catalysed by acetyl-CoA acyltransferase: PB2503_02042.
Acetoacetyl-CoA <=> (R)-3-Hydroxybutanoyl-CoA. (R)-3-Hydroxybutanoyl-CoA + NADP+ <=> Acetoacetyl-CoA + NADPH + H+ (R01977, EC 1.1.1.36). Catalysed by acetoacetyl-CoA reductase: PB2503_01567.
2-Oxoglutarate <=> L-Glutamate. L-Glutamate + NADP+ + H2O <=> 2-Oxoglutarate + Ammonia + NADPH + H+ (R00248, EC 1.4.1.13, 1.4.1.3). Catalysed by glutamate dehydrogenase (NAD(P)+): PB2503_02922; glutamate synthase (NADPH) large chain: PB2503_11474; glutamate synthase (NADPH) small chain: PB2503_11469.
5'-Methylthioadenosine <=> 5-Methylthio-D-ribose. 5'-Methylthioadenosine + H2O <=> Adenine + 5-Methylthio-D-ribose (R01401, EC 3.2.2.9). Catalysed by adenosylhomocysteine nucleosidase: PB2503_09979.
5'-Methylthioadenosine <=> S-Methyl-5-thio-D-ribose 1-phosphate. 5'-Methylthioadenosine + Orthophosphate <=> Adenine + S-Methyl-5-thio-D-ribose 1-phosphate (R01402, EC 2.4.2.28). Catalysed by 5'-methylthioadenosine phosphorylase: PB2503_10639; purine-nucleoside/S-methyl-5'-thioadenosine phosphorylase / adenosine deaminase: PB2503_08699.
4-Methylthio-2-oxobutanoic acid <=> L-Methionine. 4-Methylthio-2-oxobutanoic acid + L-Glutamate <=> L-Methionine + 2-Oxoglutarate (R07396, EC 2.6.1.57). Catalysed by aromatic-amino-acid transaminase: PB2503_07814.
trans-Anhydromevalonate 5-phosphate <=> Isopentenyl phosphate. trans-Anhydromevalonate 5-phosphate <=> Isopentenyl phosphate + CO2 (R12895, EC 4.1.1.126). Catalysed by flavin prenyltransferase: PB2503_11759.
5-Aminopentanoate <=> 5-Oxopentanoate. 5-Aminopentanoate + 2-Oxoglutarate <=> 5-Oxopentanoate + L-Glutamate (R02274, EC 2.6.1.48). Catalysed by 4-aminobutyrate aminotransferase / (S)-3-amino-2-methylpropionate transaminase / 5-aminovalerate transaminase: PB2503_06917.
5-Oxopentanoate <=> Glutarate. 5-Oxopentanoate + NAD+ + H2O <=> Glutarate + NADH + H+ (R02401, EC 1.2.1.20). Catalysed by succinate-semialdehyde dehydrogenase / glutarate-semialdehyde dehydrogenase: PB2503_04757, PB2503_12789.
Hydrogenobyrinate a,c diamide <=> Cob(II)yrinate a,c diamide. Hydrogenobyrinate a,c diamide + Cobalt ion + ATP + H2O <=> Cob(II)yrinate a,c diamide + Orthophosphate + ADP + H+ (R05227, EC 6.6.1.2). Catalysed by cobaltochelatase CobS: PB2503_12129; cobaltochelatase CobT: PB2503_10729.
alpha-D-Glucose 6-phosphate <=> beta-D-Glucose 6-phosphate (R02739, EC 5.3.1.9). Catalysed by glucose-6-phosphate isomerase: PB2503_03287.
2-Phosphoglycolate <=> Glycolate. 2-Phosphoglycolate + H2O <=> Glycolate + Orthophosphate (R01334, EC 3.1.3.18). Catalysed by phosphoglycolate phosphatase: PB2503_10414.
2,5-Diamino-6-(5-phospho-D-ribosylamino)pyrimidin-4(3H)-one <=> 5-Amino-6-(5'-phosphoribosylamino)uracil. 2,5-Diamino-6-(5-phospho-D-ribosylamino)pyrimidin-4(3H)-one + H2O <=> 5-Amino-6-(5'-phosphoribosylamino)uracil + Ammonia (R03459, EC 3.5.4.26). Catalysed by diaminohydroxyphosphoribosylaminopyrimidine deaminase / 5-amino-6-(5-phosphoribosylamino)uracil reductase: PB2503_02697.
5-Amino-6-(5'-phosphoribosylamino)uracil <=> 5-Amino-6-(5'-phospho-D-ribitylamino)uracil. 5-Amino-6-(5'-phospho-D-ribitylamino)uracil + NADP+ <=> 5-Amino-6-(5'-phosphoribosylamino)uracil + NADPH + H+ (R03458, EC 1.1.1.193). Catalysed by diaminohydroxyphosphoribosylaminopyrimidine deaminase / 5-amino-6-(5-phosphoribosylamino)uracil reductase: PB2503_02697.
D-Ribulose 5-phosphate <=> L-3,4-Dihydroxybutan-2-one 4-phosphate. D-Ribulose 5-phosphate <=> L-3,4-Dihydroxybutan-2-one 4-phosphate + Formate (R07281, EC 4.1.99.12). Catalysed by 3,4-dihydroxy 2-butanone 4-phosphate synthase: PB2503_02687.
5-Amino-6-(1-D-ribitylamino)uracil + L-3,4-Dihydroxybutan-2-one 4-phosphate <=> 6,7-Dimethyl-8-(D-ribityl)lumazine. 5-Amino-6-(1-D-ribitylamino)uracil + L-3,4-Dihydroxybutan-2-one 4-phosphate <=> 6,7-Dimethyl-8-(D-ribityl)lumazine + 2 H2O + Orthophosphate (R04457, EC 2.5.1.78). Catalysed by 6,7-dimethyl-8-ribityllumazine synthase: PB2503_02682.
6,7-Dimethyl-8-(D-ribityl)lumazine <=> Riboflavin. 2 6,7-Dimethyl-8-(D-ribityl)lumazine <=> Riboflavin + 5-Amino-6-(1-D-ribitylamino)uracil (R00066, EC 2.5.1.9). Catalysed by riboflavin synthase: PB2503_02692.
Riboflavin <=> FMN. ATP + Riboflavin <=> ADP + FMN (R00549, EC 2.7.1.26). Catalysed by riboflavin kinase / FMN adenylyltransferase: PB2503_02652.
FMN <=> FAD. ATP + FMN <=> Diphosphate + FAD (R00161, EC 2.7.7.2). Catalysed by riboflavin kinase / FMN adenylyltransferase: PB2503_02652.
Demethylmenaquinol <=> Menaquinol. Demethylmenaquinol + S-Adenosyl-L-methionine <=> Menaquinol + S-Adenosyl-L-homocysteine (R09736, EC 2.1.1.163). Catalysed by demethylmenaquinone methyltransferase / 2-methoxy-6-polyprenyl-1,4-benzoquinol methylase: PB2503_04617.
Cob(II)yrinate a,c diamide <=> Adenosyl cobyrinate a,c diamide. 2 ATP + 2 Cob(II)yrinate a,c diamide + [Reduced NADPH---hemoprotein reductase] <=> 2 Triphosphate + 2 Adenosyl cobyrinate a,c diamide + [Oxidized NADPH---hemoprotein reductase] (R12184, EC 2.5.1.17). Catalysed by cob(I)alamin adenosyltransferase: PB2503_13319.
trans-Cinnamate <=> cis-3-(3-Carboxyethenyl)-3,5-cyclohexadiene-1,2-diol. trans-Cinnamate + Oxygen + NADH + H+ <=> cis-3-(3-Carboxyethenyl)-3,5-cyclohexadiene-1,2-diol + NAD+ (R06783, EC 1.14.12.19). Catalysed by 3-phenylpropionate/trans-cinnamate dioxygenase ferredoxin reductase component: PB2503_11479.
5-Carboxy-2-pentenoyl-CoA <=> (3S)-3-Hydroxyadipyl-CoA. 5-Carboxy-2-pentenoyl-CoA + H2O <=> (3S)-3-Hydroxyadipyl-CoA (R06942, EC 4.2.1.17). Catalysed by 3-hydroxyacyl-CoA dehydrogenase / enoyl-CoA hydratase / 3-hydroxybutyryl-CoA epimerase: PB2503_07067.
(3S)-3-Hydroxyadipyl-CoA <=> 3-Oxoadipyl-CoA. (3S)-3-Hydroxyadipyl-CoA + NAD+ <=> 3-Oxoadipyl-CoA + NADH + H+ (R06941, EC 1.1.1.157, 1.1.1.35). Catalysed by 3-hydroxybutyryl-CoA dehydrogenase: PB2503_05247; 3-hydroxyacyl-CoA dehydrogenase / enoyl-CoA hydratase / 3-hydroxybutyryl-CoA epimerase: PB2503_07067.
3-Oxoadipyl-CoA <=> Succinyl-CoA. Succinyl-CoA + Acetyl-CoA <=> CoA + 3-Oxoadipyl-CoA (R00829, EC 2.3.1.16). Catalysed by acetyl-CoA acyltransferase: PB2503_02042.
Coproporphyrin III <=> Fe-coproporphyrin III. Fe-coproporphyrin III + 2 H+ <=> Coproporphyrin III + Fe2+ (R11329, EC 4.99.1.9). Catalysed by protoporphyrin/coproporphyrin ferrochelatase: PB2503_04462.
L-Leucine <=> 4-Methyl-2-oxopentanoate. L-Leucine + 2-Oxoglutarate <=> 4-Methyl-2-oxopentanoate + L-Glutamate (R01090, EC 2.6.1.42). Catalysed by branched-chain amino acid aminotransferase: PB2503_09664, PB2503_11444.
3-Methylbutanoyl-CoA <=> 3-Methylcrotonyl-CoA. 3-Methylbutanoyl-CoA + FAD <=> 3-Methylcrotonyl-CoA + FADH2 (R04095, EC 1.3.8.7). Catalysed by acyl-CoA dehydrogenase: PB2503_01267.
D-Mannose 6-phosphate <=> D-Mannose 1-phosphate (R01818, EC 5.4.2.8). Catalysed by phosphomannomutase / phosphoglucomutase: PB2503_01217.
Oxaloacetate <=> L-Aspartate. L-Aspartate + 2-Oxoglutarate <=> Oxaloacetate + L-Glutamate (R00355, EC 2.6.1.1). Catalysed by aspartate aminotransferase: PB2503_00807.
Glycine <=> 5-Aminolevulinate. Succinyl-CoA + Glycine <=> 5-Aminolevulinate + CoA + CO2 (R00830, EC 2.3.1.37). Catalysed by 5-aminolevulinate synthase: PB2503_05032.
Anthraniloyl-CoA <=> 2-Methylquinolin-4-ol. Anthraniloyl-CoA + 2 Malonyl-CoA <=> 2-Methylquinolin-4-ol + 3 CO2 + 3 CoA (R12049, EC 2.3.1.-). Catalysed by acyl carrier protein: PB2503_07489.
Indoleglycerol phosphate <=> Indole. Indoleglycerol phosphate <=> Indole + D-Glyceraldehyde 3-phosphate (R02340, EC 4.2.1.20). Catalysed by tryptophan synthase alpha chain: PB2503_04587; tryptophan synthase beta chain: PB2503_04597.
Acetate <=> Acetyl-CoA. ATP + Acetate + CoA <=> AMP + Diphosphate + Acetyl-CoA (R00235, EC 6.2.1.1). Catalysed by acetyl-CoA synthetase: PB2503_09149, PB2503_09194.
5,10-Methylenetetrahydrofolate <=> 5-Methyltetrahydrofolate. 5-Methyltetrahydrofolate + NAD+ <=> 5,10-Methylenetetrahydrofolate + NADH + H+ (R07168, EC 1.5.1.54). Catalysed by methylenetetrahydrofolate reductase (NADH): PB2503_02312.
Thiamin monophosphate <=> Thiamine. Thiamin monophosphate + H2O <=> Thiamine + Orthophosphate (R02135, EC 3.1.3.1). Catalysed by alkaline phosphatase: PB2503_11924.
L-Threonine <=> 2-Oxobutanoate. L-Threonine <=> 2-Oxobutanoate + Ammonia (R00996, EC 4.3.1.19). Catalysed by threonine dehydratase: PB2503_04782, PB2503_06312.
S-Adenosyl-L-homocysteine <=> S-Ribosyl-L-homocysteine. S-Adenosyl-L-homocysteine + H2O <=> S-Ribosyl-L-homocysteine + Adenine (R00194, EC 3.2.2.9). Catalysed by adenosylhomocysteine nucleosidase: PB2503_09979.
7,8-Dihydroneopterin 3'-triphosphate <=> 6-Pyruvoyltetrahydropterin. 7,8-Dihydroneopterin 3'-triphosphate <=> 6-Pyruvoyltetrahydropterin + Triphosphate (R04286, EC 4.2.3.12). Catalysed by 6-pyruvoyltetrahydropterin/6-carboxytetrahydropterin synthase: PB2503_12119.
Ammonia <=> L-Glutamine. ATP + L-Glutamate + Ammonia <=> ADP + Orthophosphate + L-Glutamine (R00253, EC 6.3.1.2). Catalysed by glutamine synthetase: PB2503_02387.
(2R)-3-Sulfolactate <=> 3-Sulfopyruvate. (2R)-3-Sulfolactate + NAD+ <=> 3-Sulfopyruvate + NADH + H+ (R07136, EC 1.1.1.37). Catalysed by malate dehydrogenase: PB2503_01232.
N-Acetylornithine <=> L-Ornithine. N-Acetylornithine + H2O <=> Acetate + L-Ornithine (R00669, EC 3.5.1.16). Catalysed by acetylornithine deacetylase: PB2503_11064.
O-Phospho-L-homoserine <=> L-Threonine. O-Phospho-L-homoserine + H2O <=> L-Threonine + Orthophosphate (R01466, EC 4.2.3.1). Catalysed by threonine synthase: PB2503_06707.
Acetoacetate <=> (R)-3-Hydroxybutanoate. (R)-3-Hydroxybutanoate + NAD+ <=> Acetoacetate + NADH + H+ (R01361, EC 1.1.1.30). Catalysed by 3-hydroxybutyrate dehydrogenase: PB2503_10594.
L-Arginine <=> N2-Succinyl-L-arginine. Succinyl-CoA + L-Arginine <=> CoA + N2-Succinyl-L-arginine (R00832, EC 2.3.1.109). Catalysed by arginine N-succinyltransferase: PB2503_01432.
L-Serine <=> Pyruvate. L-Serine <=> Pyruvate + Ammonia (R00220, EC 4.3.1.19). Catalysed by threonine dehydratase: PB2503_04782, PB2503_06312.
L-Histidine <=> Hercynine. L-Histidine + 3 S-Adenosyl-L-methionine + H+ <=> Hercynine + 3 S-Adenosyl-L-homocysteine (R01169, EC 2.1.1.44). Catalysed by L-histidine Nalpha-methyltransferase: PB2503_05132.
UDP-2-acetamido-2-deoxy-alpha-D-ribo-hex-3-uluronate <=> UDP-2-acetamido-3-amino-2,3-dideoxy-alpha-D-glucuronate. UDP-2-acetamido-2-deoxy-alpha-D-ribo-hex-3-uluronate + L-Glutamate <=> UDP-2-acetamido-3-amino-2,3-dideoxy-alpha-D-glucuronate + 2-Oxoglutarate (R10141, EC 2.6.1.98). Catalysed by UDP-2-acetamido-2-deoxy-ribo-hexuluronate aminotransferase: PB2503_01347.
Decaprenol phosphate + UDP-N-acetyl-D-glucosamine <=> GlcNAc-pyrophosphoryldecaprenol. UDP-N-acetyl-D-glucosamine + Decaprenol phosphate <=> UMP + GlcNAc-pyrophosphoryldecaprenol (R12075, EC 2.7.8.35). Catalysed by UDP-GlcNAc:undecaprenyl-phosphate/decaprenyl-phosphate GlcNAc-1-phosphate transferase: PB2503_09814.
1D-myo-Inositol 3-phosphate <=> myo-Inositol. 1D-myo-Inositol 3-phosphate + H2O <=> myo-Inositol + Orthophosphate (R01187, EC 3.1.3.25). Catalysed by myo-inositol-1(or 4)-monophosphatase: PB2503_06232.
N-Acetylputrescine <=> N4-Acetylaminobutanal. N-Acetylputrescine + H2O + Oxygen <=> N4-Acetylaminobutanal + Ammonia + Hydrogen peroxide (R04025, EC 1.4.3.4). Catalysed by monoamine oxidase: PB2503_05507.
UDP-alpha-D-galactose <=> UDP-glucose. UDP-glucose <=> UDP-alpha-D-galactose (R00291, EC 5.1.3.2). Catalysed by UDP-glucose 4-epimerase: PB2503_06207, PB2503_07764.
(S)-1-Pyrroline-5-carboxylate <=> L-Proline. L-Proline + NAD+ <=> (S)-1-Pyrroline-5-carboxylate + NADH + H+ (R01248, EC 1.5.1.2). Catalysed by pyrroline-5-carboxylate reductase: PB2503_08724.
3-(Methylthio)propanoyl-CoA <=> 3-(Methylthio)acryloyl-CoA. 3-(Methylthio)propanoyl-CoA + Acceptor <=> 3-(Methylthio)acryloyl-CoA + Reduced acceptor (R11130, EC 1.3.99.41). Catalysed by 3-(methylsulfanyl)propanoyl-CoA dehydrogenase: PB2503_07779, PB2503_08679.
Phosphatidate <=> CDP-diacylglycerol. CTP + Phosphatidate <=> Diphosphate + CDP-diacylglycerol (R01799, EC 2.7.7.41). Catalysed by phosphatidate cytidylyltransferase: PB2503_02462.
L-Arogenate <=> L-Phenylalanine. L-Arogenate <=> L-Phenylalanine + H2O + CO2 (R00691, EC 4.2.1.51). Catalysed by prephenate dehydratase: PB2503_03927.
UDP-D-xylose <=> UDP-L-arabinose. UDP-L-arabinose <=> UDP-D-xylose (R01473, EC 5.1.3.5). Catalysed by UDP-arabinose 4-epimerase: PB2503_07192.
UDP-glucose <=> UDP-6-sulfoquinovose. UDP-glucose + Sulfite <=> UDP-6-sulfoquinovose + H2O (R05775, EC 3.13.1.1). Catalysed by UDP-sulfoquinovose synthase: PB2503_00455, PB2503_06652.
L-Ornithine <=> Putrescine. L-Ornithine <=> Putrescine + CO2 (R00670, EC 4.1.1.17). Catalysed by ornithine decarboxylase: PB2503_08174.
D-Glucose 1-phosphate <=> D-Glucose 6-phosphate (R08639, EC 5.4.2.2). Catalysed by phosphomannomutase / phosphoglucomutase: PB2503_01217.
Hexadecanoic acid <=> Palmitoyl-CoA. ATP + Hexadecanoic acid + CoA <=> AMP + Palmitoyl-CoA + Diphosphate (R01280, EC 6.2.1.3). Catalysed by long-chain-fatty-acid---CoA ligase: PB2503_05037.
